A KEGG organism pathway
Organism: Halobacterium salinarum R1 (Prokaryotes > Archaea > Methanobacteriota > Halobacterium)
The steps and any description are KEGG's general ones. This genome's genes are matched to them by orthology.

## Reactions
  L-Asparaginyl-tRNA(Asn) => L-Aspartyl-tRNA(Asn). L-Asparaginyl-tRNA(Asn) + L-Glutamate + Orthophosphate + ADP <=> L-Aspartyl-tRNA(Asn) + L-Glutamine + ATP + H2O (R04212, EC 6.3.5.6). Catalysed by aspartyl-tRNA(Asn)/glutamyl-tRNA(Gln) amidotransferase subunit A: gatA (OE_2284F); aspartyl-tRNA(Asn)/glutamyl-tRNA(Gln) amidotransferase subunit B: gatB (OE_1522F); aspartyl-tRNA(Asn)/glutamyl-tRNA(Gln) amidotransferase subunit C: gatC (OE_2283F).
  Glutaminyl-tRNA => L-Glutamyl-tRNA(Gln). Glutaminyl-tRNA + L-Glutamate + Orthophosphate + ADP <=> L-Glutamyl-tRNA(Gln) + L-Glutamine + ATP + H2O (R03905, EC 6.3.5.7). Catalysed by aspartyl-tRNA(Asn)/glutamyl-tRNA(Gln) amidotransferase subunit A: gatA; aspartyl-tRNA(Asn)/glutamyl-tRNA(Gln) amidotransferase subunit B: gatB; aspartyl-tRNA(Asn)/glutamyl-tRNA(Gln) amidotransferase subunit C: gatC.
  L-Glutamate => L-Glutamyl-tRNA(Glu). tRNA(Glu) + L-Glutamate + ATP <=> L-Glutamyl-tRNA(Glu) + Diphosphate + AMP (R05578, EC 6.1.1.17). Catalysed by glutamyl-tRNA synthetase: gltS (OE_2652F).

## Other genes on the map
  tRNAAla1 (OE_tRNAAla1): tRNA-Ala [K14218]
  tRNAAla2 (OE_tRNAAla2): tRNA-Ala [K14218]
  tRNAAla3 (OE_tRNAAla3): tRNA-Ala [K14218]
  tRNAAla4 (OE_tRNAAla4): tRNA-Ala [K14218]
  tRNAArg1 (OE_tRNAArg1): tRNA-Arg [K14219]
  tRNAArg2 (OE_tRNAArg2): tRNA-Arg [K14219]
  tRNAArg3 (OE_tRNAArg3): tRNA-Arg [K14219]
  tRNAArg4 (OE_tRNAArg4): tRNA-Arg [K14219]
  tRNAArg5 (OE_tRNAArg5): tRNA-Arg [K14219]
  tRNAAsn (OE_tRNAAsn): tRNA-Asn [K14220]
  tRNAAsp (OE_tRNAAsp): tRNA-Asp [K14221]
  tRNACys (OE_tRNACys): tRNA-Cys [K14222]
  tRNAGln1 (OE_tRNAGln1): tRNA-Gln [K14223]
  tRNAGln2 (OE_tRNAGln2): tRNA-Gln [K14223]
  tRNAGlu1 (OE_tRNAGlu1): tRNA-Glu [K14224]
  tRNAGlu2 (OE_tRNAGlu2): tRNA-Glu [K14224]
  tRNAGly1 (OE_tRNAGly1): tRNA-Gly [K14225]
  tRNAGly2 (OE_tRNAGly2): tRNA-Gly [K14225]
  tRNAGly3 (OE_tRNAGly3): tRNA-Gly [K14225]
  tRNAHis (OE_tRNAHis): tRNA-His [K14226]
  tRNAIle (OE_tRNAIle): tRNA-Ile [K14227]
  tRNALeu1 (OE_tRNALeu1): tRNA-Leu [K14228]
  tRNALeu2 (OE_tRNALeu2): tRNA-Leu [K14228]
  tRNALeu3 (OE_tRNALeu3): tRNA-Leu [K14228]
  tRNALeu4 (OE_tRNALeu4): tRNA-Leu [K14228]
  tRNALeu5 (OE_tRNALeu5): tRNA-Leu [K14228]
  tRNALys1 (OE_tRNALys1): tRNA-Lys [K14229]
  tRNALys2 (OE_tRNALys2): tRNA-Lys [K14229]
  tRNAIniMet1 (OE_tRNAIniMet1): tRNA-Met [K14230]
  tRNAIniMet2 (OE_tRNAIniMet2): tRNA-Met [K14230]
  tRNAMet (OE_tRNAMet): tRNA-Met [K14230]
  tRNAPhe (OE_tRNAPhe): tRNA-Phe [K14231]
  tRNAPro1 (OE_tRNAPro1): tRNA-Pro [K14232]
  tRNAPro2 (OE_tRNAPro2): tRNA-Pro [K14232]
  tRNAPro3 (OE_tRNAPro3): tRNA-Pro [K14232]
  tRNASer1 (OE_tRNASer1): tRNA-Ser [K14233]
  tRNASer2 (OE_tRNASer2): tRNA-Ser [K14233]
  tRNASer3 (OE_tRNASer3): tRNA-Ser [K14233]
  tRNASer4 (OE_tRNASer4): tRNA-Ser [K14233]
  tRNAThr1 (OE_tRNAThr1): tRNA-Thr [K14234]
  tRNAThr2 (OE_tRNAThr2): tRNA-Thr [K14234]
  tRNAThr3 (OE_tRNAThr3): tRNA-Thr [K14234]
  tRNATrp (OE_tRNATrp): tRNA-Trp [K14235]
  tRNATyr (OE_tRNATyr): tRNA-Tyr [K14236]
  tRNAVal1 (OE_tRNAVal1): tRNA-Val [K14237]
  tRNAVal2 (OE_tRNAVal2): tRNA-Val [K14237]
  tRNAVal3 (OE_tRNAVal3): tRNA-Val [K14237]

## Compounds on the reference map, across all species
L-Glutamate; Glycine; L-Alanine; L-Lysine; L-Aspartate; L-Arginine; L-Glutamine; L-Serine; L-Methionine; L-Tryptophan; L-Phenylalanine; L-Tyrosine; L-Cysteine; Tetrahydrofolate; L-Leucine; L-Histidine; L-Proline; L-Asparagine; L-Valine; L-Threonine; 10-Formyltetrahydrofolate; L-Isoleucine; L-Alanyl-tRNA; O-Phospho-L-serine; L-Lysyl-tRNA; L-Leucyl-tRNA; L-Arginyl-tRNA(Arg); Glutaminyl-tRNA; Glycyl-tRNA(Gly); L-Methionyl-tRNA; L-Seryl-tRNA(Ser); L-Valyl-tRNA(Val); L-Prolyl-tRNA(Pro); L-Tyrosyl-tRNA(Tyr); L-Aspartyl-tRNA(Asp); L-Glutamyl-tRNA(Glu); L-Histidyl-tRNA(His); L-Threonyl-tRNA(Thr); L-Cysteinyl-tRNA(Cys); L-Isoleucyl-tRNA(Ile); N-Formylmethionyl-tRNA; L-Asparaginyl-tRNA(Asn); L-Phenylalanyl-tRNA(Phe); L-Tryptophanyl-tRNA(Trp); L-Glutamyl-tRNA(Gln); L-Aspartyl-tRNA(Asn); L-Seryl-tRNA(Sec); L-Selenocysteinyl-tRNA(Sec); L-Pyrrolysine; O-Phosphoseryl-tRNA(Sec); O-Phosphoseryl-tRNA(Cys); L-Pyrrolysyl-tRNA(Pyl)

This pathway is Aminoacyl-tRNA biosynthesis - Halobacterium salinarum R1.
KEGG pathway hsl00970
Class: Genetic Information Processing > Translation

## Related pathways
  Alanine, aspartate and glutamate metabolism; Glycine, serine and threonine metabolism; Cysteine and methionine metabolism; Valine, leucine and isoleucine biosynthesis; Lysine biosynthesis; Arginine and proline metabolism; Histidine metabolism; Tryptophan metabolism; Phenylalanine, tyrosine and tryptophan biosynthesis
